Pathway: Biosynthesis of amino acids - Pandoraea pnomenusa DSM 16536
KEGG pathway ppnm01230
Organism: Pandoraea pnomenusa DSM 16536 (Prokaryotes > Bacteria > Betaproteobacteria > Pandoraea)
The steps and any description are KEGG's general ones. This genome's genes are matched to them by orthology.
Class: Pathway map

This map presents a modular architecture of the biosynthesis pathways of twenty amino acids, which may be viewed as consisting of the core part and its extensions. The core part is the KEGG module for conversion of three-carbon compounds from glyceraldehyde-3P to pyruvate, together with the pathways around serine and glycine. This KEGG module is the most conserved one in the KEGG MODULE database and is found in almost all the completely sequenced genomes. The extensions are the pathways containing the reaction modules RM001, RM033, RM032, and RM002 for biosynthesis of branched-chain amino acids (left) and basic amino acids (bottom), and the pathways for biosynthesis of histidine and aromatic amino acids (top right). It is interesting to note that the so-called essential amino acids that cannot be synthesized in human and other organisms generally appear in these extensions. Furthermore, the bottom extension of basic amino acids appears to be most divergent containing multiple pathways for lysine biosynthesis and multiple gene sets for arginine biosynthesis.

[Valine/isoleucine biosynthesis, pyruvate => valine / 2-oxobutanoate => isoleucine (module M00019, complete in this genome)]
1) Pyruvate => (S)-2-Acetolactate. (S)-2-Acetolactate + CO2 <=> 2 Pyruvate (R00226, EC 2.2.1.6). Catalysed by acetolactate synthase I/II/III large subunit: LV28_03275, LV28_04625, LV28_20510, LV28_21655; acetolactate synthase I/III small subunit: LV28_04620.
2) (S)-2-Acetolactate <=> 3-Hydroxy-3-methyl-2-oxobutanoic acid (R05071, EC 1.1.1.86). Catalysed by ketol-acid reductoisomerase: LV28_04615.
3) 3-Hydroxy-3-methyl-2-oxobutanoic acid => (R)-2,3-Dihydroxy-3-methylbutanoate. (R)-2,3-Dihydroxy-3-methylbutanoate + NADP+ <=> 3-Hydroxy-3-methyl-2-oxobutanoic acid + NADPH + H+ (R04440, EC 1.1.1.86). Catalysed by ketol-acid reductoisomerase: LV28_04615.
- Alternative to steps 2-3: (S)-2-Acetolactate => (R)-2,3-Dihydroxy-3-methylbutanoate. (R)-2,3-Dihydroxy-3-methylbutanoate + NADP+ <=> (S)-2-Acetolactate + NADPH + H+ (R04439, EC 1.1.1.86). Catalysed by ketol-acid reductoisomerase: LV28_04615.
4) (R)-2,3-Dihydroxy-3-methylbutanoate => 3-Methyl-2-oxobutanoic acid. (R)-2,3-Dihydroxy-3-methylbutanoate <=> 3-Methyl-2-oxobutanoic acid + H2O (R04441, EC 4.2.1.9). Catalysed by dihydroxy-acid dehydratase: LV28_05320, LV28_20770, LV28_20775.
5) 3-Methyl-2-oxobutanoic acid <=> L-Valine. L-Valine + 2-Oxoglutarate <=> 3-Methyl-2-oxobutanoic acid + L-Glutamate (R01214, EC 2.6.1.42). Catalysed by branched-chain amino acid aminotransferase: LV28_17465.
6) New starting compound: 2-Oxobutanoate => (S)-2-Aceto-2-hydroxybutanoate. Pyruvate + 2-Oxobutanoate <=> (S)-2-Aceto-2-hydroxybutanoate + CO2 (R08648, EC 2.2.1.6). Catalysed by acetolactate synthase I/II/III large subunit: LV28_03275, LV28_04625, LV28_20510, LV28_21655; acetolactate synthase I/III small subunit: LV28_04620.
7) (S)-2-Aceto-2-hydroxybutanoate <=> (R)-3-Hydroxy-3-methyl-2-oxopentanoate (R05069, EC 1.1.1.86). Catalysed by ketol-acid reductoisomerase: LV28_04615.
8) (R)-3-Hydroxy-3-methyl-2-oxopentanoate => (R)-2,3-Dihydroxy-3-methylpentanoate. (R)-2,3-Dihydroxy-3-methylpentanoate + NADP+ <=> (R)-3-Hydroxy-3-methyl-2-oxopentanoate + NADPH + H+ (R05068, EC 1.1.1.86). Catalysed by ketol-acid reductoisomerase: LV28_04615.
9) (R)-2,3-Dihydroxy-3-methylpentanoate => (S)-3-Methyl-2-oxopentanoic acid. (R)-2,3-Dihydroxy-3-methylpentanoate <=> (S)-3-Methyl-2-oxopentanoic acid + H2O (R05070, EC 4.2.1.9). Catalysed by dihydroxy-acid dehydratase: LV28_05320, LV28_20770, LV28_20775.
10) (S)-3-Methyl-2-oxopentanoic acid <=> L-Isoleucine. L-Isoleucine + 2-Oxoglutarate <=> (S)-3-Methyl-2-oxopentanoic acid + L-Glutamate (R02199, EC 2.6.1.42). Catalysed by branched-chain amino acid aminotransferase: LV28_17465.

[Lysine biosynthesis, succinyl-DAP pathway, aspartate => lysine (module M00016, complete in this genome)]
1) L-Aspartate => 4-Phospho-L-aspartate. ATP + L-Aspartate <=> ADP + 4-Phospho-L-aspartate (R00480, EC 2.7.2.4). Catalysed by aspartate kinase: LV28_24090.
2) 4-Phospho-L-aspartate => L-Aspartate 4-semialdehyde. L-Aspartate 4-semialdehyde + Orthophosphate + NADP+ <=> 4-Phospho-L-aspartate + NADPH + H+ (R02291, EC 1.2.1.11). Catalysed by aspartate-semialdehyde dehydrogenase: LV28_23935.
3) L-Aspartate 4-semialdehyde => (2S,4S)-4-Hydroxy-2,3,4,5-tetrahydrodipicolinate. L-Aspartate 4-semialdehyde + Pyruvate <=> (2S,4S)-4-Hydroxy-2,3,4,5-tetrahydrodipicolinate + H2O (R10147, EC 4.3.3.7). Catalysed by 4-hydroxy-tetrahydrodipicolinate synthase: LV28_02950, LV28_20385, LV28_21215, LV28_23585.
4) (2S,4S)-4-Hydroxy-2,3,4,5-tetrahydrodipicolinate => 2,3,4,5-Tetrahydrodipicolinate. 2,3,4,5-Tetrahydrodipicolinate + NAD+ + H2O <=> (2S,4S)-4-Hydroxy-2,3,4,5-tetrahydrodipicolinate + NADH + H+ (R04198, EC 1.17.1.8). Catalysed by 4-hydroxy-tetrahydrodipicolinate reductase: LV28_11040. Alternatively: 2,3,4,5-Tetrahydrodipicolinate + NADP+ + H2O <=> (2S,4S)-4-Hydroxy-2,3,4,5-tetrahydrodipicolinate + NADPH + H+ (R04199, EC 1.17.1.8). Catalysed by 4-hydroxy-tetrahydrodipicolinate reductase: LV28_11040.
5) 2,3,4,5-Tetrahydrodipicolinate => N-Succinyl-2-L-amino-6-oxoheptanedioate. Succinyl-CoA + 2,3,4,5-Tetrahydrodipicolinate + H2O <=> CoA + N-Succinyl-2-L-amino-6-oxoheptanedioate (R04365, EC 2.3.1.117). Catalysed by 2,3,4,5-tetrahydropyridine-2,6-dicarboxylate N-succinyltransferase: LV28_00915.
6) N-Succinyl-2-L-amino-6-oxoheptanedioate => N-Succinyl-LL-2,6-diaminoheptanedioate. N-Succinyl-LL-2,6-diaminoheptanedioate + 2-Oxoglutarate <=> N-Succinyl-2-L-amino-6-oxoheptanedioate + L-Glutamate (R04475, EC 2.6.1.17). Catalysed by acetylornithine/N-succinyldiaminopimelate aminotransferase: argD (LV28_08790); N-succinyldiaminopimelate aminotransferase: LV28_00920.
7) N-Succinyl-LL-2,6-diaminoheptanedioate => LL-2,6-Diaminoheptanedioate. N-Succinyl-LL-2,6-diaminoheptanedioate + H2O <=> Succinate + LL-2,6-Diaminoheptanedioate (R02734, EC 3.5.1.18). Catalysed by succinyl-diaminopimelate desuccinylase: LV28_00905.
8) LL-2,6-Diaminoheptanedioate <=> meso-2,6-Diaminoheptanedioate (R02735, EC 5.1.1.7). Catalysed by diaminopimelate epimerase: LV28_15415.
9) meso-2,6-Diaminoheptanedioate => L-Lysine. meso-2,6-Diaminoheptanedioate <=> L-Lysine + CO2 (R00451, EC 4.1.1.20). Catalysed by diaminopimelate decarboxylase: LV28_12745.

[Histidine biosynthesis, PRPP => histidine (module M00026, complete in this genome)]
1) 5-Phospho-alpha-D-ribose 1-diphosphate => 1-(5-Phospho-D-ribosyl)-ATP. 1-(5-Phospho-D-ribosyl)-ATP + Diphosphate <=> ATP + 5-Phospho-alpha-D-ribose 1-diphosphate (R01071, EC 2.4.2.17). Catalysed by ATP phosphoribosyltransferase: hisG (LV28_12555); ATP phosphoribosyltransferase regulatory subunit: hisZ (LV28_24370).
2) 1-(5-Phospho-D-ribosyl)-ATP => Phosphoribosyl-AMP. 1-(5-Phospho-D-ribosyl)-ATP + H2O <=> Phosphoribosyl-AMP + Diphosphate (R04035, EC 3.6.1.31). Catalysed by phosphoribosyl-ATP pyrophosphohydrolase: LV28_12500.
3) Phosphoribosyl-AMP => 5-(5-Phospho-D-ribosylaminoformimino)-1-(5-phosphoribosyl)-imidazole-4-carboxamide. Phosphoribosyl-AMP + H2O <=> 5-(5-Phospho-D-ribosylaminoformimino)-1-(5-phosphoribosyl)-imidazole-4-carboxamide (R04037, EC 3.5.4.19). Catalysed by phosphoribosyl-AMP cyclohydrolase: LV28_12505.
4) 5-(5-Phospho-D-ribosylaminoformimino)-1-(5-phosphoribosyl)-imidazole-4-carboxamide <=> N-(5'-Phospho-D-1'-ribulosylformimino)-5-amino-1-(5''-phospho-D-ribosyl)-4-imidazolecarboxamide (R04640, EC 5.3.1.16). Catalysed by phosphoribosylformimino-5-aminoimidazole carboxamide ribotide isomerase: LV28_12515.
5) N-(5'-Phospho-D-1'-ribulosylformimino)-5-amino-1-(5''-phospho-D-ribosyl)-4-imidazolecarboxamide => D-erythro-1-(Imidazol-4-yl)glycerol 3-phosphate. N-(5'-Phospho-D-1'-ribulosylformimino)-5-amino-1-(5''-phospho-D-ribosyl)-4-imidazolecarboxamide + L-Glutamine <=> D-erythro-1-(Imidazol-4-yl)glycerol 3-phosphate + 1-(5'-Phosphoribosyl)-5-amino-4-imidazolecarboxamide + L-Glutamate (R04558, EC 4.3.2.10). Catalysed by imidazole glycerol-phosphate synthase subunit HisF: LV28_12510; imidazole glycerol-phosphate synthase subunit HisH: hisH (LV28_12525).
6) D-erythro-1-(Imidazol-4-yl)glycerol 3-phosphate => 3-(Imidazol-4-yl)-2-oxopropyl phosphate. D-erythro-1-(Imidazol-4-yl)glycerol 3-phosphate <=> 3-(Imidazol-4-yl)-2-oxopropyl phosphate + H2O (R03457, EC 4.2.1.19). Catalysed by imidazoleglycerol-phosphate dehydratase: LV28_12535.
7) 3-(Imidazol-4-yl)-2-oxopropyl phosphate => L-Histidinol phosphate. L-Histidinol phosphate + 2-Oxoglutarate <=> 3-(Imidazol-4-yl)-2-oxopropyl phosphate + L-Glutamate (R03243, EC 2.6.1.9). Catalysed by histidinol-phosphate aminotransferase: LV28_12540, LV28_24005.
8) L-Histidinol phosphate => L-Histidinol. L-Histidinol phosphate + H2O <=> L-Histidinol + Orthophosphate (R03013, EC 3.1.3.15). Catalysed by histidinol-phosphatase: LV28_22100; histidinol-phosphatase: LV28_09210.
9) L-Histidinol => L-Histidinal. L-Histidinol + NAD+ <=> L-Histidinal + NADH + H+ (R03012, EC 1.1.1.23). Catalysed by histidinol dehydrogenase: LV28_12550.
10) L-Histidinal => L-Histidine. L-Histidinal + H2O + NAD+ <=> L-Histidine + NADH + H+ (R01163, EC 1.1.1.23). Catalysed by histidinol dehydrogenase: LV28_12550.

[Tryptophan biosynthesis, chorismate => tryptophan (module M00023, complete in this genome)]
1) Chorismate => Anthranilate. Chorismate + Ammonia <=> Anthranilate + Pyruvate + H2O (R00985, EC 4.1.3.27). Catalysed by anthranilate synthase component I: LV28_11620; anthranilate synthase component II: LV28_11660. Alternatively: Chorismate + L-Glutamine <=> Anthranilate + Pyruvate + L-Glutamate (R00986, EC 4.1.3.27). Catalysed by anthranilate synthase component I: LV28_11620; anthranilate synthase component II: LV28_11660.
2) Anthranilate => N-(5-Phospho-D-ribosyl)anthranilate. N-(5-Phospho-D-ribosyl)anthranilate + Diphosphate <=> Anthranilate + 5-Phospho-alpha-D-ribose 1-diphosphate (R01073, EC 2.4.2.18). Catalysed by anthranilate phosphoribosyltransferase: trpD (LV28_11665).
3) N-(5-Phospho-D-ribosyl)anthranilate <=> 1-(2-Carboxyphenylamino)-1-deoxy-D-ribulose 5-phosphate (R03509, EC 5.3.1.24). Catalysed by phosphoribosylanthranilate isomerase: LV28_23950.
4) 1-(2-Carboxyphenylamino)-1-deoxy-D-ribulose 5-phosphate => Indoleglycerol phosphate. 1-(2-Carboxyphenylamino)-1-deoxy-D-ribulose 5-phosphate <=> Indoleglycerol phosphate + CO2 + H2O (R03508, EC 4.1.1.48). Catalysed by indole-3-glycerol phosphate synthase: trpC (LV28_11670).
5) Indoleglycerol phosphate => L-Tryptophan. L-Serine + Indoleglycerol phosphate <=> L-Tryptophan + D-Glyceraldehyde 3-phosphate + H2O (R02722, EC 4.2.1.20). Catalysed by tryptophan synthase alpha chain: LV28_23965; tryptophan synthase beta chain: LV28_23955.

[Ornithine biosynthesis, glutamate => ornithine (module M00028, complete in this genome)]
1) L-Glutamate => N-Acetyl-L-glutamate. Acetyl-CoA + L-Glutamate <=> CoA + N-Acetyl-L-glutamate (R00259, EC 2.3.1.1). Catalysed by glutamate N-acetyltransferase / amino-acid N-acetyltransferase: argJ (LV28_11405); amino-acid N-acetyltransferase: LV28_00465.
2) N-Acetyl-L-glutamate => N-Acetyl-L-glutamate 5-phosphate. ATP + N-Acetyl-L-glutamate <=> ADP + N-Acetyl-L-glutamate 5-phosphate (R02649, EC 2.7.2.8). Catalysed by acetylglutamate kinase: LV28_15495.
3) N-Acetyl-L-glutamate 5-phosphate => N-Acetyl-L-glutamate 5-semialdehyde. N-Acetyl-L-glutamate 5-semialdehyde + Orthophosphate + NADP+ <=> N-Acetyl-L-glutamate 5-phosphate + NADPH + H+ (R03443, EC 1.2.1.38). Catalysed by N-acetyl-gamma-glutamyl-phosphate reductase: LV28_18110, LV28_18435.
4) N-Acetyl-L-glutamate 5-semialdehyde => N-Acetylornithine. N-Acetylornithine + 2-Oxoglutarate <=> N-Acetyl-L-glutamate 5-semialdehyde + L-Glutamate (R02283, EC 2.6.1.11). Catalysed by acetylornithine/N-succinyldiaminopimelate aminotransferase: argD.
5) N-Acetylornithine => L-Ornithine. N-Acetylornithine + H2O <=> Acetate + L-Ornithine (R00669, EC 3.5.1.16). Catalysed by acetylornithine deacetylase: LV28_03800, LV28_04930. Alternatively: N-Acetylornithine + L-Glutamate <=> L-Ornithine + N-Acetyl-L-glutamate (R02282, EC 2.3.1.35). Catalysed by glutamate N-acetyltransferase / amino-acid N-acetyltransferase: argJ.

[Glycolysis, core module involving three-carbon compounds (module M00002, complete in this genome)]
1) Glycerone phosphate <=> D-Glyceraldehyde 3-phosphate. D-Glyceraldehyde 3-phosphate <=> Glycerone phosphate (R01015, EC 5.3.1.1). Catalysed by triosephosphate isomerase (TIM): LV28_23645.
2) D-Glyceraldehyde 3-phosphate <=> 3-Phospho-D-glyceroyl phosphate. D-Glyceraldehyde 3-phosphate + Orthophosphate + NAD+ <=> 3-Phospho-D-glyceroyl phosphate + NADH + H+ (R01061, EC 1.2.1.12). Catalysed by glyceraldehyde 3-phosphate dehydrogenase (phosphorylating): gapA (LV28_11060).
3) 3-Phospho-D-glyceroyl phosphate <=> 3-Phospho-D-glycerate. ATP + 3-Phospho-D-glycerate <=> ADP + 3-Phospho-D-glyceroyl phosphate (R01512, EC 2.7.2.3). Catalysed by phosphoglycerate kinase: LV28_07685.
4) 3-Phospho-D-glycerate <=> 2-Phospho-D-glycerate. 2-Phospho-D-glycerate <=> 3-Phospho-D-glycerate (R01518, EC 5.4.2.11). Catalysed by 2,3-bisphosphoglycerate-dependent phosphoglycerate mutase: gpmA (LV28_16775); 2,3-bisphosphoglycerate-dependent phosphoglycerate mutase: LV28_18480.
5) 2-Phospho-D-glycerate <=> Phosphoenolpyruvate. 2-Phospho-D-glycerate <=> Phosphoenolpyruvate + H2O (R00658, EC 4.2.1.11). Catalysed by enolase 1/2/3: eno (LV28_23525).
6) Phosphoenolpyruvate => Pyruvate. ATP + Pyruvate <=> ADP + Phosphoenolpyruvate (R00200, EC 2.7.1.40). Catalysed by pyruvate kinase: LV28_07680.

[Threonine biosynthesis, aspartate => homoserine => threonine (module M00018, complete in this genome)]
1) L-Aspartate => 4-Phospho-L-aspartate. Reaction R00480 (LV28_24090), as in step 1 of module M00016.
2) 4-Phospho-L-aspartate => L-Aspartate 4-semialdehyde. Reaction R02291 (LV28_23935), as in step 2 of module M00016.
3) L-Aspartate 4-semialdehyde => L-Homoserine. L-Homoserine + NAD+ <=> L-Aspartate 4-semialdehyde + NADH + H+ (R01773, EC 1.1.1.3). Catalysed by homoserine dehydrogenase: LV28_00745. Alternatively: L-Homoserine + NADP+ <=> L-Aspartate 4-semialdehyde + NADPH + H+ (R01775, EC 1.1.1.3). Catalysed by homoserine dehydrogenase: LV28_00745.
4) L-Homoserine => O-Phospho-L-homoserine. ATP + L-Homoserine <=> ADP + O-Phospho-L-homoserine (R01771, EC 2.7.1.39). Catalysed by homoserine kinase type II: LV28_05670.
5) O-Phospho-L-homoserine => L-Threonine. O-Phospho-L-homoserine + H2O <=> L-Threonine + Orthophosphate (R01466, EC 4.2.3.1). Catalysed by threonine synthase: LV28_00750, LV28_16845.

[Pentose phosphate pathway, non-oxidative phase, fructose-6P => ribose-5P (module M00007, complete in this genome)]
1) D-Fructose 6-phosphate + D-Glyceraldehyde 3-phosphate <=> D-Erythrose 4-phosphate + D-Xylulose 5-phosphate (R01067, EC 2.2.1.1). Catalysed by transketolase: LV28_11065.
2) D-Erythrose 4-phosphate + D-Fructose 6-phosphate <=> Sedoheptulose 7-phosphate + D-Glyceraldehyde 3-phosphate. Sedoheptulose 7-phosphate + D-Glyceraldehyde 3-phosphate <=> D-Erythrose 4-phosphate + D-Fructose 6-phosphate (R08575, EC 2.2.1.2). Catalysed by transaldolase: LV28_00445.
3) Sedoheptulose 7-phosphate + D-Glyceraldehyde 3-phosphate <=> D-Ribose 5-phosphate + D-Xylulose 5-phosphate (R01641, EC 2.2.1.1). Catalysed by transketolase: LV28_11065.
4) D-Xylulose 5-phosphate <=> D-Ribulose 5-phosphate. D-Ribulose 5-phosphate <=> D-Xylulose 5-phosphate (R01529, EC 5.1.3.1). Catalysed by ribulose-phosphate 3-epimerase: LV28_11610.
5) D-Ribulose 5-phosphate <=> D-Ribose 5-phosphate. D-Ribose 5-phosphate <=> D-Ribulose 5-phosphate (R01056, EC 5.3.1.6). Catalysed by ribose 5-phosphate isomerase A: LV28_00450.

[Serine biosynthesis, glycerate-3P => serine (module M00020, complete in this genome)]
1) 3-Phospho-D-glycerate <=> 3-Phosphonooxypyruvate. 3-Phospho-D-glycerate + NAD+ <=> 3-Phosphonooxypyruvate + NADH + H+ (R01513, EC 1.1.1.95). Catalysed by D-3-phosphoglycerate dehydrogenase / 2-oxoglutarate reductase: LV28_15000.
2) 3-Phosphonooxypyruvate <=> O-Phospho-L-serine. O-Phospho-L-serine + 2-Oxoglutarate <=> 3-Phosphonooxypyruvate + L-Glutamate (R04173, EC 2.6.1.52). Catalysed by phosphoserine aminotransferase: LV28_20855.
3) O-Phospho-L-serine => L-Serine. O-Phospho-L-serine + H2O <=> L-Serine + Orthophosphate (R00582, EC 3.1.3.3). Catalysed by phosphoserine phosphatase: LV28_03835.

[Phenylalanine biosynthesis, chorismate => phenylpyruvate => phenylalanine (module M00024, complete in this genome)]
1) Chorismate <=> Prephenate (R01715, EC 5.4.99.5). Catalysed by chorismate mutase: LV28_25405; chorismate mutase / prephenate dehydratase: LV28_20860.
2) Prephenate => Phenylpyruvate. Prephenate <=> Phenylpyruvate + H2O + CO2 (R01373, EC 4.2.1.51, 4.2.1.91). Catalysed by cyclohexadienyl dehydratase: LV28_13680; chorismate mutase / prephenate dehydratase: LV28_20860.
3) Phenylpyruvate => L-Phenylalanine. L-Phenylalanine + 2-Oxoglutarate <=> Phenylpyruvate + L-Glutamate (R00694, EC 2.6.1.57, 2.6.1.9). Catalysed by histidinol-phosphate aminotransferase: LV28_12540, LV28_24005; aromatic-amino-acid transaminase: LV28_13010, LV28_17755, LV28_23330.

[Tyrosine biosynthesis, chorismate => HPP => tyrosine (module M00025, complete in this genome)]
1) Chorismate => Prephenate. Reaction R01715 (LV28_25405, LV28_20860), as in step 1 of module M00024.
2) Prephenate => 3-(4-Hydroxyphenyl)pyruvate. Prephenate + NAD+ <=> 3-(4-Hydroxyphenyl)pyruvate + CO2 + NADH + H+ (R01728, EC 1.3.1.12). Catalysed by prephenate dehydrogenase: LV28_20865.
3) 3-(4-Hydroxyphenyl)pyruvate => L-Tyrosine. L-Tyrosine + 2-Oxoglutarate <=> 3-(4-Hydroxyphenyl)pyruvate + L-Glutamate (R00734, EC 2.6.1.57, 2.6.1.9). Catalysed by histidinol-phosphate aminotransferase: LV28_12540, LV28_24005; aromatic-amino-acid transaminase: LV28_13010, LV28_17755, LV28_23330.

[Citrate cycle, first carbon oxidation, oxaloacetate => 2-oxoglutarate (module M00010, complete in this genome)]
1) Oxaloacetate + Acetyl-CoA => Citrate. Citrate + CoA <=> Acetyl-CoA + H2O + Oxaloacetate (R00351, EC 2.3.3.1, 2.3.3.5). Catalysed by citrate synthase: LV28_01780, LV28_21540, gltA (LV28_23910); 2-methylcitrate synthase: LV28_05265.
2) Citrate => Isocitrate. Citrate <=> cis-Aconitate + H2O (R01325, EC 4.2.1.3). Catalysed by aconitate hydratase 2 / 2-methylisocitrate dehydratase: LV28_04935; aconitate hydratase A / 2-methylisocitrate dehydratase: acnA (LV28_23865). Then: Isocitrate <=> cis-Aconitate + H2O (R01900, EC 4.2.1.3). Catalysed by aconitate hydratase 2 / 2-methylisocitrate dehydratase: LV28_04935; aconitate hydratase A / 2-methylisocitrate dehydratase: acnA. Alternatively: Citrate <=> Isocitrate (R01324, EC 4.2.1.3). Catalysed by aconitate hydratase 2 / 2-methylisocitrate dehydratase: LV28_04935; aconitate hydratase A / 2-methylisocitrate dehydratase: acnA.
3) Isocitrate => 2-Oxoglutarate. Isocitrate + NADP+ <=> Oxalosuccinate + NADPH + H+ (R01899, EC 1.1.1.42). Catalysed by isocitrate dehydrogenase: LV28_06315, LV28_08980. Then: Oxalosuccinate <=> 2-Oxoglutarate + CO2 (R00268, EC 1.1.1.42). Catalysed by isocitrate dehydrogenase: LV28_06315, LV28_08980. Alternatively: Isocitrate + NADP+ <=> 2-Oxoglutarate + CO2 + NADPH + H+ (R00267, EC 1.1.1.42). Catalysed by isocitrate dehydrogenase: LV28_06315, LV28_08980.

[Proline biosynthesis, glutamate => proline (module M00015, complete in this genome)]
1) L-Glutamate => L-Glutamyl 5-phosphate. ATP + L-Glutamate <=> ADP + L-Glutamyl 5-phosphate (R00239, EC 2.7.2.11). Catalysed by glutamate 5-kinase: LV28_11305.
2) L-Glutamyl 5-phosphate => L-Glutamate 5-semialdehyde. L-Glutamate 5-semialdehyde + Orthophosphate + NADP+ <=> L-Glutamyl 5-phosphate + NADPH + H+ (R03313, EC 1.2.1.41). Catalysed by glutamate-5-semialdehyde dehydrogenase: LV28_11020.
3) L-Glutamate 5-semialdehyde => (S)-1-Pyrroline-5-carboxylate. L-Glutamate 5-semialdehyde <=> (S)-1-Pyrroline-5-carboxylate + H2O (R03314). Non-enzymatic.
4) (S)-1-Pyrroline-5-carboxylate => L-Proline. L-Proline + NADP+ <=> (S)-1-Pyrroline-5-carboxylate + NADPH + H+ (R01251, EC 1.5.1.2). Catalysed by pyrroline-5-carboxylate reductase: LV28_09405.

[Arginine biosynthesis, ornithine => arginine (module M00844, complete in this genome)]
1) Carbamoyl phosphate + L-Ornithine => L-Citrulline. Carbamoyl phosphate + L-Ornithine <=> Orthophosphate + L-Citrulline (R01398, EC 2.1.3.3). Catalysed by ornithine carbamoyltransferase: LV28_09080.
2) L-Citrulline + L-Aspartate => N-(L-Arginino)succinate. ATP + L-Citrulline + L-Aspartate <=> AMP + Diphosphate + N-(L-Arginino)succinate (R01954, EC 6.3.4.5). Catalysed by argininosuccinate synthase: LV28_16050.
3) N-(L-Arginino)succinate => L-Arginine + Fumarate. N-(L-Arginino)succinate <=> Fumarate + L-Arginine (R01086, EC 4.3.2.1). Catalysed by argininosuccinate lyase: LV28_18070, LV28_21135.

[Methionine biosynthesis, aspartate => homoserine => methionine (module M00017, partly present)]
1) L-Aspartate => 4-Phospho-L-aspartate. Reaction R00480 (LV28_24090), as in step 1 of module M00016.
2) 4-Phospho-L-aspartate => L-Aspartate 4-semialdehyde. Reaction R02291 (LV28_23935), as in step 2 of module M00016.
3) L-Aspartate 4-semialdehyde => L-Homoserine. Reaction R01773 (LV28_00745), as in step 3 of module M00018. Alternatively: Reaction R01775 (LV28_00745), as in step 3 of module M00018.
4) L-Homoserine => O-Succinyl-L-homoserine. Succinyl-CoA + L-Homoserine <=> CoA + O-Succinyl-L-homoserine (R01777, EC 2.3.1.46). Catalysed by homoserine O-acetyltransferase/O-succinyltransferase: metX (LV28_15630).
5) O-Succinyl-L-homoserine => L-Cystathionine. Reaction R03260. No gene is listed for this step.
6) From the product of step 3: L-Homoserine => O-Phospho-L-homoserine. Reaction R01771 (LV28_05670), as in step 4 of module M00018.
7) O-Phospho-L-homoserine => L-Cystathionine. Reaction R13363. No gene is listed for this step.
8) L-Cystathionine => L-Homocysteine. L-Cystathionine + H2O <=> L-Homocysteine + Ammonia + Pyruvate (R01286, EC 4.4.1.13). Catalysed by cysteine-S-conjugate beta-lyase: LV28_03850, LV28_14630.
9) L-Homocysteine => L-Methionine. 5-Methyltetrahydrofolate + L-Homocysteine <=> Tetrahydrofolate + L-Methionine (R00946, EC 2.1.1.13). Catalysed by 5-methyltetrahydrofolate--homocysteine methyltransferase: LV28_16465. Alternatively: 5-Methyltetrahydropteroyltri-L-glutamate + L-Homocysteine <=> Tetrahydropteroyltri-L-glutamate + L-Methionine (R04405, EC 2.1.1.14). Catalysed by 5-methyltetrahydropteroyltriglutamate--homocysteine methyltransferase: LV28_01715, LV28_06590.

[Arginine biosynthesis, glutamate => acetylcitrulline => arginine (module M00845, partly present)]
1) L-Glutamate => N-Acetyl-L-glutamate. Reaction R00259 (argJ, LV28_00465), as in step 1 of module M00028.
2) N-Acetyl-L-glutamate => N-Acetyl-L-glutamate 5-phosphate. Reaction R02649 (LV28_15495), as in step 2 of module M00028.
3) N-Acetyl-L-glutamate 5-phosphate => N-Acetyl-L-glutamate 5-semialdehyde. Reaction R03443 (LV28_18110, LV28_18435), as in step 3 of module M00028.
4) N-Acetyl-L-glutamate 5-semialdehyde => N-Acetylornithine. Reaction R02283 (argD), as in step 4 of module M00028.
5) N-Acetylornithine + Carbamoyl phosphate => N-Acetyl-L-citrulline. Carbamoyl phosphate + N-Acetylornithine <=> Orthophosphate + N-Acetyl-L-citrulline (R07245, EC 2.1.3.9). Catalysed by N-acetylornithine carbamoyltransferase: LV28_25530.
6) N-Acetyl-L-citrulline => L-Citrulline. N-Acetyl-L-citrulline + H2O <=> Acetate + L-Citrulline (R09107, EC 3.5.1.16). Catalysed by acetylornithine deacetylase: LV28_03800, LV28_04930.
7) L-Citrulline + L-Aspartate => N-(L-Arginino)succinate. Reaction R01954 (LV28_16050), as in step 2 of module M00844.
8) N-(L-Arginino)succinate => L-Arginine + Fumarate. Reaction R01086 (LV28_18070, LV28_21135), as in step 3 of module M00844.

[Shikimate pathway, phosphoenolpyruvate + erythrose-4P => chorismate (module M00022, partly present)]
1) Phosphoenolpyruvate + D-Erythrose 4-phosphate => 2-Dehydro-3-deoxy-D-arabino-heptonate 7-phosphate. Phosphoenolpyruvate + D-Erythrose 4-phosphate + H2O <=> 2-Dehydro-3-deoxy-D-arabino-heptonate 7-phosphate + Orthophosphate (R01826, EC 2.5.1.54). Catalysed by 3-deoxy-7-phosphoheptulonate synthase: LV28_09355.
2) 2-Dehydro-3-deoxy-D-arabino-heptonate 7-phosphate => 3-Dehydroquinate. 2-Dehydro-3-deoxy-D-arabino-heptonate 7-phosphate <=> 3-Dehydroquinate + Orthophosphate (R03083, EC 4.2.3.4). Catalysed by 3-dehydroquinate synthase: LV28_12705.
3) 3-Dehydroquinate => 3-Dehydroshikimate. 3-Dehydroquinate <=> 3-Dehydroshikimate + H2O (R03084, EC 4.2.1.10). Catalysed by 3-dehydroquinate dehydratase II: LV28_11195.
4) 3-Dehydroshikimate => Shikimate. Shikimate + NADP+ <=> 3-Dehydroshikimate + NADPH + H+ (R02413, EC 1.1.1.25). Catalysed by shikimate dehydrogenase: aroE (LV28_11155).
5) Shikimate => Shikimate 3-phosphate. Reaction R02412. No gene is listed for this step.
6) Shikimate 3-phosphate => 5-O-(1-Carboxyvinyl)-3-phosphoshikimate. Phosphoenolpyruvate + Shikimate 3-phosphate <=> Orthophosphate + 5-O-(1-Carboxyvinyl)-3-phosphoshikimate (R03460, EC 2.5.1.19). Catalysed by 3-phosphoshikimate 1-carboxyvinyltransferase: LV28_20870.
7) 5-O-(1-Carboxyvinyl)-3-phosphoshikimate => Chorismate. 5-O-(1-Carboxyvinyl)-3-phosphoshikimate <=> Chorismate + Orthophosphate (R01714, EC 4.2.3.5). Catalysed by chorismate synthase: LV28_04475.

[Isoleucine biosynthesis, pyruvate => 2-oxobutanoate (module M00535, partly present)]
1) Pyruvate => (R)-2-Methylmalate. Reaction R07399. No gene is listed for this step.
2) (R)-2-Methylmalate => 2-Methylmaleate. (R)-2-Methylmalate <=> 2-Methylmaleate + H2O (R03896, EC 4.2.1.35). Catalysed by 3-isopropylmalate/(R)-2-methylmalate dehydratase large subunit: LV28_05770, LV28_06615, LV28_23915; 3-isopropylmalate/(R)-2-methylmalate dehydratase small subunit: LV28_05765, LV28_23925.
3) 2-Methylmaleate => D-erythro-3-Methylmalate. 2-Methylmaleate + H2O <=> D-erythro-3-Methylmalate (R03898, EC 4.2.1.35). Catalysed by 3-isopropylmalate/(R)-2-methylmalate dehydratase large subunit: LV28_05770, LV28_06615, LV28_23915; 3-isopropylmalate/(R)-2-methylmalate dehydratase small subunit: LV28_05765, LV28_23925.
4) D-erythro-3-Methylmalate => 2-Oxobutanoate. 2-Oxobutanoate + CO2 + NADH + H+ <=> D-erythro-3-Methylmalate + NAD+ (R00994, EC 1.1.1.85). Catalysed by 3-isopropylmalate dehydrogenase: LV28_23930.

[Further reactions]
- L-Threonine => 2-Oxobutanoate. L-Threonine <=> 2-Oxobutanoate + Ammonia (R00996, EC 4.3.1.19). Catalysed by threonine dehydratase: LV28_03810, LV28_18235.
- L-Methionine => S-Adenosyl-L-methionine. Orthophosphate + Diphosphate + S-Adenosyl-L-methionine <=> ATP + L-Methionine + H2O (R00177, EC 2.5.1.6). Catalysed by S-adenosylmethionine synthetase: LV28_15405.
- S-Adenosyl-L-homocysteine => S-Ribosyl-L-homocysteine. S-Adenosyl-L-homocysteine + H2O <=> S-Ribosyl-L-homocysteine + Adenine (R00194, EC 3.2.2.9). Catalysed by adenosylhomocysteine nucleosidase: LV28_18545.
- D-Fructose 1,6-bisphosphate <=> D-Glyceraldehyde 3-phosphate. D-Fructose 1,6-bisphosphate <=> Glycerone phosphate + D-Glyceraldehyde 3-phosphate (R01068, EC 4.1.2.13). Catalysed by fructose-bisphosphate aldolase, class II: LV28_07675.
- Prephenate => L-Arogenate. Oxaloacetate + L-Arogenate <=> L-Aspartate + Prephenate (R01731, EC 2.6.1.57). Catalysed by aromatic-amino-acid transaminase: LV28_13010, LV28_17755, LV28_23330.
- L-Arogenate => L-Phenylalanine. L-Arogenate <=> L-Phenylalanine + H2O + CO2 (R00691, EC 4.2.1.51, 4.2.1.91). Catalysed by cyclohexadienyl dehydratase: LV28_13680; chorismate mutase / prephenate dehydratase: LV28_20860.
- L-Serine => O-Acetyl-L-serine. L-Serine + Acetyl-CoA <=> O-Acetyl-L-serine + CoA (R00586, EC 2.3.1.30). Catalysed by serine O-acetyltransferase: LV28_02550, LV28_24045.
- D-Ribose 5-phosphate => 5-Phospho-alpha-D-ribose 1-diphosphate. ATP + D-Ribose 5-phosphate <=> AMP + 5-Phospho-alpha-D-ribose 1-diphosphate (R01049, EC 2.7.6.1). Catalysed by ribose-phosphate pyrophosphokinase: LV28_02200, LV28_17040.
- 3-Methyl-2-oxobutanoic acid => alpha-Isopropylmalate. alpha-Isopropylmalate + CoA <=> Acetyl-CoA + 3-Methyl-2-oxobutanoic acid + H2O (R01213, EC 2.3.3.13). Catalysed by 2-isopropylmalate synthase: LV28_04595, LV28_17775.
- alpha-Isopropylmalate => (2R,3S)-3-Isopropylmalate. (2R,3S)-3-Isopropylmalate <=> alpha-Isopropylmalate (R10170, EC 4.2.1.33). Catalysed by 3-isopropylmalate/(R)-2-methylmalate dehydratase large subunit: LV28_05770, LV28_06615, LV28_23915; 3-isopropylmalate/(R)-2-methylmalate dehydratase small subunit: LV28_05765, LV28_23925.
- (2R,3S)-3-Isopropylmalate => 4-Methyl-2-oxopentanoate. (2R,3S)-3-Isopropylmalate + NAD+ <=> 4-Methyl-2-oxopentanoate + CO2 + NADH + H+ (R10052, EC 1.1.1.85). Catalysed by 3-isopropylmalate dehydrogenase: LV28_23930.
- L-Aspartate => L-Alanine. L-Aspartate <=> L-Alanine + CO2 (R00397, EC 4.1.1.12). Catalysed by aspartate 4-decarboxylase: LV28_22125.
- L-Glutamate => L-Glutamine. ATP + L-Glutamate + Ammonia <=> ADP + Orthophosphate + L-Glutamine (R00253, EC 6.3.1.2). Catalysed by glutamine synthetase: glnA (LV28_00285).
- L-Glutamine => L-Glutamate. 2 L-Glutamate + NADP+ <=> L-Glutamine + 2-Oxoglutarate + NADPH + H+ (R00114, EC 1.4.1.13). Catalysed by glutamate synthase (NADPH) large chain: LV28_12670; glutamate synthase (NADPH) small chain: gltD (LV28_12665).
- L-Threonine <=> Glycine. L-Threonine <=> Glycine + Acetaldehyde (R00751, EC 4.1.2.48). Catalysed by threonine aldolase: LV28_05710, LV28_17400.
- Glycine <=> L-Serine. 5,10-Methylenetetrahydrofolate + Glycine + H2O <=> Tetrahydrofolate + L-Serine (R00945, EC 2.1.2.1). Catalysed by glycine hydroxymethyltransferase: glyA (LV28_06820).
- L-Serine => Pyruvate. L-Serine <=> Pyruvate + Ammonia (R00220, EC 4.3.1.17, 4.3.1.19). Catalysed by L-serine dehydratase: LV28_13730; threonine dehydratase: LV28_03810, LV28_18235.
- 2-Oxoglutarate <=> L-Glutamate. L-Alanine + 2-Oxoglutarate <=> Pyruvate + L-Glutamate (R00258, EC 2.6.1.2). Catalysed by alanine-synthesizing transaminase: LV28_00740.
- (S)-1-Pyrroline-5-carboxylate => L-Proline. L-Proline + NAD+ <=> (S)-1-Pyrroline-5-carboxylate + NADH + H+ (R01248, EC 1.5.1.2). Catalysed by pyrroline-5-carboxylate reductase: LV28_09405.
- L-Phenylalanine => L-Tyrosine. Tetrahydrobiopterin + L-Phenylalanine + Oxygen <=> Dihydrobiopterin + L-Tyrosine + H2O (R01795, EC 1.14.16.1). Catalysed by phenylalanine-4-hydroxylase: LV28_14355.
- O-Acetyl-L-serine => S-Sulfo-L-cysteine. O-Acetyl-L-serine + Thiosulfate <=> S-Sulfo-L-cysteine + Acetate (R03132, EC 2.5.1.144). Catalysed by S-sulfo-L-cysteine synthase (O-acetyl-L-serine-dependent): LV28_20930.
- L-Histidinol => L-Histidine. L-Histidinol + 2 NAD+ + H2O <=> L-Histidine + 2 NADH + 2 H+ (R01158, EC 1.1.1.23). Catalysed by histidinol dehydrogenase: LV28_12550.
- L-Leucine <=> 4-Methyl-2-oxopentanoate. L-Leucine + 2-Oxoglutarate <=> 4-Methyl-2-oxopentanoate + L-Glutamate (R01090, EC 2.6.1.42). Catalysed by branched-chain amino acid aminotransferase: LV28_17465.

[Modules complete in this genome]
- Valine/isoleucine biosynthesis, pyruvate => valine / 2-oxobutanoate => isoleucine (M00019)
- Serine biosynthesis, glycerate-3P => serine (M00020)
- Tryptophan biosynthesis, chorismate => tryptophan (M00023)
- Phenylalanine biosynthesis, chorismate => phenylpyruvate => phenylalanine (M00024)
- Tyrosine biosynthesis, chorismate => HPP => tyrosine (M00025)
- Histidine biosynthesis, PRPP => histidine (M00026)
- Ornithine biosynthesis, glutamate => ornithine (M00028)
- Citrate cycle, first carbon oxidation, oxaloacetate => 2-oxoglutarate (M00010)
- Glycolysis, core module involving three-carbon compounds (M00002)
- PRPP biosynthesis, ribose-5P => PRPP (M00005)
- Pentose phosphate pathway, non-oxidative phase, fructose-6P => ribose-5P (M00007)
- Proline biosynthesis, glutamate => proline (M00015)
- Lysine biosynthesis, succinyl-DAP pathway, aspartate => lysine (M00016)
- Threonine biosynthesis, aspartate => homoserine => threonine (M00018)
- Isoleucine biosynthesis, threonine => 2-oxobutanoate => isoleucine (M00570)
- Leucine biosynthesis, 2-oxoisovalerate => 2-oxoisocaproate (M00432)
- Arginine biosynthesis, ornithine => arginine (M00844)
